AGORA2 Escherichia coli PA7: genome-scale metabolic model of Escherichia coli PA7 (version 2.01)
AGORA2 reconstructs the metabolism of human-associated microbes: drafts from KBase/ModelSEED refined with the DEMETER pipeline (Heinken et al. 2023, PMID 36658342).

The model has 3144 reactions, 2579 metabolites and 905 genes. Metabolites by compartment: cytosol 1483, extracellular space 548, periplasm 548.

Subsystems (reactions, genes):
- Transport, periplasmatic: 1129, 0
- Exchange/demand reaction: 570, 107
- Glycerophospholipid metabolism: 190, 31
- Drug metabolism: 184, 5
- Fatty acid synthesis: 126, 11
- Nucleotide interconversion: 77, 47
- Arginine and proline metabolism: 36, 36
- Cell wall biosynthesis: 36, 22
- Reactions with no subsystem: 36, 14
- Glycolysis/gluconeogenesis: 33, 43
- Lipopolysaccharide biosynthesis: 30, 22
- Valine, leucine, and isoleucine metabolism: 29, 28
- Ubiquinone and other terpenoid-quinone biosynthesis: 27, 17
- Phenylalanine metabolism: 25, 24
- Pentose phosphate pathway: 25, 19
- Pyruvate metabolism: 24, 34
- Folate metabolism: 24, 19
- Citric acid cycle: 23, 31
- Pyrimidine synthesis: 23, 17
- Methionine and cysteine metabolism: 20, 22
- Vitamin B12 metabolism: 20, 13
- Starch and sucrose metabolism: 20, 14
- Glycine, serine, alanine, and threonine metabolism: 20, 23
- Fructose and mannose metabolism: 19, 22
- Peptide metabolism: 18, 9
- NAD metabolism: 18, 16
- Biotin metabolism: 17, 9
- Terpenoid backbone biosynthesis: 16, 9
- Lysine metabolism: 15, 12
- Vitamin B6 metabolism: 14, 15
- Purine catabolism: 14, 15
- Pentose and glucuronate interconversions: 14, 15
- Thiamine metabolism: 14, 14
- Vitamin B2 metabolism: 14, 13
- Aminosugar metabolism: 13, 13
- Purine synthesis: 13, 11
- Histidine metabolism: 13, 10
- Glyoxylate and dicarboxylate metabolism: 13, 20
- CoA synthesis: 12, 11
- Pyrimidine catabolism: 12, 7
- Propanoate metabolism: 11, 12
- Tryptophan metabolism: 11, 12
- Glutamate metabolism: 10, 16
- Fatty acid oxidation: 10, 11
- Alanine and aspartate metabolism: 10, 12
- Heme synthesis: 9, 8
- Butanoate metabolism: 8, 7
- Glutathione metabolism: 8, 14
- Galactose metabolism: 8, 9
- Urea cycle: 7, 10
- Sulfur metabolism: 7, 9
- Ascorbate and aldarate metabolism: 6, 4
- Nitrogen metabolism: 6, 3
- Tyrosine metabolism: 5, 6
- Unassigned: 5, 3
- Nucleotide salvage pathway: 4, 4
- Others: 4, 4
- Cholesterol metabolism: 4, 3
- Bile acid metabolism: 3, 0
- Tetrahydrobiopterin metabolism: 3, 2
- Plant polysaccharide degradation: 3, 1
- Inositol phosphate metabolism: 3, 1
- ROS detoxification: 3, 8
- Aminobenzoate degradation: 2, 2
- Beta-alanine metabolism: 2, 2
- Biosynthesis of siderophore group nonribosomal peptides: 2, 2
- Nucleotide sugar metabolism: 2, 2
- tRNA Charging: 2, 2
- Carbon fixation pathways in prokaryotes: 1, 2
- Benzoate degradation: 1, 0
- Transport, extracellular: 1, 0
- Heparan sulfate degradation: 1, 2
- Miscellaneous: 1, 2
- Squalene and cholesterol synthesis: 1, 1
- Oxidative phosphorylation: 1, 1
- Lipoate metabolism: 1, 1
- Selenoamino acid metabolism: 1, 1
- Naphthalene degradation: 1, 1